Quorum sensing - Staphylococcus aureus subsp. aureus MSSA476 (MSSA)
KEGG pathway sas02024
Organism: Staphylococcus aureus subsp. aureus MSSA476 (MSSA) (Prokaryotes > Bacteria > Bacilli > Staphylococcus)
The steps and any description are KEGG's general ones. This genome's genes are matched to them by orthology.
Class: Cellular Processes > Cellular community - prokaryotes

[Interactions and regulation (reference wiring, genes placed by orthology)]
  SAS1942 [agrD] is linked to SAS1943 [agrC] via AIP-1/AIP-2/AIP-3.
  SAS1943 [agrC] activates SAS1944 [agrA] by phosphorylation.
  SAS1944 [agrA] induces expression of SAS1944 [agrA], SAS1943 [agrC], SAS1942 [agrD], SAS1941 [agrB], SAS1940a [hld] and SAS1107a [psmB]/SAS1108 [psmB].
  SAS2037 [luxS] is linked to R-THMF (relation type not given).
  SAS1941 [agrB] is linked to SAS1943 [agrC] via GBAP.
  SAS1944 [agrA] induces expression of SAS0984 [sspA]/SAS1733 [sspA]/SAS1736 [sspA].

[Genes]
  SAS2037: autoinducer-2 production protein [K07173; EC 4.4.1.21]
  SAS1237: conserved hypothetical protein [K03666]
  SAS1307: anthranilate synthase component I [K01657; EC 4.1.3.27]
  SAS1308: anthranilate synthase component II [K01658; EC 4.1.3.27]
  SAS1984: response regulator protein [K07667]
  SAS0210: putative acyl-CoA synthetase [K01897; EC 6.2.1.3]
  SAS1694: bifunctional riboflavin biosynthesis protein [K11752; EC 3.5.4.26, 1.1.1.193]
  SAS0585: putative membrane protein [K09936]
  SAS1942: autoinducer peptide precursor [K07800]
  SAS1941: putative autoinducer processing protein [K07813]
  SAS1943: autoinducer sensor protein [K07706; EC 2.7.13.3]
  SAS1944: autoinducer sensor protein response regulator protein [K07707]
  SAS1940a: delta-hemolysin precursor [K11039]
  SAS1107a: antibacterial protein [K20337]
  SAS1108: antibacterial protein [K20337]
  SAS1688: repressor of toxins [K20338]
  SAS0860: transport system extracellular binding lipoprotein [K15580]
  SAS0856: putative oligopeptide transport system permease protein [K15581]
  SAS0857: putative oligopeptide transport system permease protein [K15582]
  SAS0858: putative oligopeptide transport ATP-binding protein [K15583]
  SAS0859: putative oligopeptide transport ATP-binding protein [K10823]
  SAS0184: RGD-containing lipoprotein [K02035]
  SAS0213: putative extracellular solute-binding lipoprotein [K02035]
  SAS0861: transport system extracellular binding lipoprotein [K02035]
  SAS0182: putative transport system permease [K02033]
  SAS0864: putative oligopeptide transport system permease protein [K02033]
  SAS1323: putative oligopeptide transport system permease [K02033]
  SAS0183: putative transport system permease [K02034]
  SAS0865: putative oligopeptide transport system permease protein [K02034]
  SAS1322: putative oligopeptide transport system permease [K02034]
  SAS0181: ABC transporter ATP-binding protein [K02031]
  SAS0862: putative oligopeptide transport ATP-binding protein [K02031]
  SAS1321: putative oligopeptide transporter ATPase [K02031]
  SAS0863: putative oligopeptide transport ATP-binding protein [K02032]
  SAS1320: putative oligopeptide transporter ATPase [K02032]
  SAS2093: tagatose 1,6-diphosphate aldolase [K01635; EC 4.1.2.40]
  SAS1994: putative membrane protein [K03217]
  SAS0984: glutamyl endopeptidase precursor [K01318; EC 3.4.21.19]
  SAS1733: serine protease [K01318; EC 3.4.21.19]
  SAS1736: serine protease [K01318; EC 3.4.21.19]
  SAS0958: putative regulatory protein [K02250]
  SAS1573: putative protein-export membrane protein [K12257]
  SAS0493: preprotein translocase SecE subunit [K03073]
  SAS0744: putative protein-export membrane protein [K03075]
  SAS2121: preprotein translocase SecY subunit [K03076]
  SAS2539: preprotein translocase SecY subunit-like protein [K03076]
  SAS1574: putative exported protein [K03210]
  SAS0718: preprotein translocase SecA subunit [K03070; EC 7.4.2.8]
  SAS2535: preprotein translocase SecA subunit-like protein [K03070; EC 7.4.2.8]
  SAS1169: putative cell division protein [K03110]
  SAS1171: signal recognition particle protein [K03106; EC 3.6.5.4]
  SAS1746: lantibiotic precursor [K20482]
  SAS1747a: lantibiotic precursor [K20482]
  SAS1745: putative lantibiotic biosynthesis protein [K20483; EC 3.13.2.4]
  SAS1744: putative lantibiotic biosynthesis protein [K20484; EC 3.13.2.4]
  SAS1742: putative lantibiotic leader peptide processing serine protease [K20486; EC 3.4.21.-]
  SAS1741: putative lantibiotic transport ATP-binding protein [K20490]
  SAS1740: putative lantibiotic ABC transporter protein [K20491]
  SAS1739: putative lantibiotic ABC transporter protein [K20494]
